gallate degradation III (anaerobic) in Phenylobacterium zucineum
Subsystem of Phenylobacterium-zucineum (paromita98/RECONSTRUCTION-OF-GENOME-SCALE-METABOLIC-MODEL), a genome-scale metabolic model of Phenylobacterium zucineum. It holds 16 reactions and 11 genes.

- (R)-3-Hydroxybutanoyl-CoA ⇌ H2O + Crotonyl-CoA in the cytosol. (3R)-3-Hydroxybutanoyl-CoA hydro-lyase (EC 4.2.1.150), no gene assigned.
- (S)-3-Hydroxybutyryl-CoA ⇌ H2O + Crotonyl-CoA in the cytosol. (S)-3-Hydroxybutanoyl-CoA hydro-lyase (EC 4.2.1.150), no gene assigned.
- H+ + H2O + Crotonyl-CoA ⇌ 3-Hydroxybutanoyl-CoA in the cytosol. rxn03874 (EC 4.2.1.150), no gene assigned.
- 2 NADH + Crotonyl-CoA + 2 Oxidizedferredoxin → 2 NAD + Butyryl-CoA + 2 Reducedferredoxin in the cytosol. Butyryl-CoA dehydrogenase (Etf complex) (EC 1.3.1.109), encoded by NC_011144_1_1461261_1462418 or NC_011144_1_1885801_1884668 or NC_011144_1_2678619_2677510 or NC_011144_1_2740088_2738955 or NC_011144_1_2898465_2897332 or NC_011144_1_392326_391217 or NC_011144_1_984620_985723.
- Acetate + Butyryl-CoA ⇌ Acetyl-CoA + Butyrate in the cytosol. Butanoyl-CoA:acetate CoA-transferase (EC 2.8.3.1, 2.8.3.8), encoded by NC_011144_1_312706_313386 and NC_011144_1_313412_314047.
- Phosphate + Acetyl-CoA ⇌ CoA + Acetylphosphate in the cytosol. acetyl-CoA:phosphate acetyltransferase (EC 2.3.1.8), no gene assigned.
- ATP + Acetate ⇌ ADP + Acetylphosphate in the cytosol. ATP:acetate phosphotransferase (EC 2.7.2.1), encoded by NC_011143_1_244993_243869 or NC_011143_1_86278_85400.
- Acetate + Acetoacetyl-CoA ⇌ Acetyl-CoA + Acetoacetate in the cytosol. Acetoacetyl-CoA:acetate CoA-transferase (EC 2.8.3.1, 2.8.3.8), encoded by NC_011144_1_312706_313386 and NC_011144_1_313412_314047.
- H+ + Acetyl-CoA + 3-Hydroxy-5-oxohexanoate ⇌ Acetate + 3-Hydroxy-5-oxohexanoyl-CoA in the cytosol. 3-hydroxy-5-oxohexanoyl-CoA:acetate CoA-transferase (EC 2.8.3.1, 2.8.3.8), encoded by NC_011144_1_312706_313386 and NC_011144_1_313412_314047.
- Acetate + Acyl-CoA → H+ + Acetyl-CoA + Alkanate in the cytosol. Acyl-CoA:acetate CoA-transferase (EC 2.8.3.1, 2.8.3.8), encoded by NC_011144_1_312706_313386 and NC_011144_1_313412_314047.
- CoA + 3-Hydroxy-5-oxohexanoyl-CoA ⇌ H+ + Acetyl-CoA + (S)-3-Hydroxybutyryl-CoA in the cytosol. rxn07624 (EC 2.3.1.-), no gene assigned.
- Acetyl-CoA + Hexanoate ⇌ Acetate + Hexanoyl-CoA in the cytosol. Acetyl-CoA:hexanoate-CoA transferase (EC 2.8.3.1, 2.8.3.8), encoded by NC_011144_1_312706_313386 and NC_011144_1_313412_314047.
- H+ + Gallate → CO2 + Pyrogallol in the cytosol. Gallate carboxy-lyase (EC 4.1.1.59), no gene assigned.
- Pyrogallol ⇌ Phloroglucinol in the cytosol. 1,2,3,5-Tetrahydroxybenzene:1,2,3-trihydroxybenzene hydroxytransferase (EC 1.97.1.2), no gene assigned.
- NADP + Dihydrophloroglucinol ⇌ H+ + NADPH + Phloroglucinol in the cytosol. dihydrophloroglucinol:NADP+ oxidoreductase (EC 1.3.1.57), no gene assigned.
- H2O + Dihydrophloroglucinol → H+ + 3-Hydroxy-5-oxohexanoate in the cytosol. rxn07622 (EC 3.7.1.-), no gene assigned.

Genes: NC_011143_1_244993_243869, NC_011143_1_86278_85400, NC_011144_1_312706_313386, NC_011144_1_313412_314047, NC_011144_1_1461261_1462418, NC_011144_1_1885801_1884668, NC_011144_1_2678619_2677510, NC_011144_1_2740088_2738955, NC_011144_1_2898465_2897332, NC_011144_1_392326_391217, NC_011144_1_984620_985723